blankName (saracardoso/Metabolic_Models): Glycosphingolipid biosynthesis-globo series
Organism: Homo sapiens
10 reactions and 13 genes.

1. MAR00806, EC 2.4.1.79
   globotriaosylceramide + UDP-N-acetyl-D-galactosamine -> globoside + H+ + UDP  (lysosome)
   Genes: B3GALNT1 Closed in the default model.

2. MAR00801, EC 2.4.1.228
   LacCer pool + UDP-galactose -> globotriaosylceramide + H+ + UDP  (cytosol)
   Genes: A4GALT

3. MAR00803, EC 3.2.1.22
   globotriaosylceramide + H2O -> galactose + LacCer pool  (cytosol)
   Genes: GLA

4. MAR00805, EC 2.4.1.79
   globotriaosylceramide + UDP-N-acetyl-D-galactosamine -> globoside + H+ + UDP  (cytosol)
   Genes: B3GALNT1 Closed in the default model.

5. MAR00807, EC 3.2.1.52
   globoside + H2O -> globotriaosylceramide + N-acetylgalactosamine  (cytosol)
   Genes: HEXB or HEXD or HEXA

6. MAR00809, EC 2.4.1.-
   globoside + UDP-galactose -> galactosylgloboside + H+ + UDP  (cytosol)
   Genes: B3GALT5

7. MAR00812, EC 2.4.99.4
   CMP-N-acetylneuraminate + galactosylgloboside -> CMP + monosialylgalactosylgloboside  (cytosol)
   Genes: ST3GAL1 or ST3GAL4 or ST3GAL2

8. MAR00814, EC 2.4.99.8
   monosialylgalactosylgloboside + UDP-N-acetyl-D-galactosamine -> H+ + UDP + V3(NeuAc)2-Gb5Cer  (cytosol)
   Genes: ST8SIA1

9. MAR00810, EC 2.4.1.88
   globoside + UDP-N-acetyl-D-galactosamine -> H+ + IV3GalNAca-Gb4Cer + UDP  (cytosol)
   Genes: GBGT1

10. MAR00811, EC 3.2.1.49
   H2O + IV3GalNAca-Gb4Cer -> globoside + N-acetylgalactosamine  (cytosol)
   Genes: NAGA